adenine and adenosine salvage V in an organism or community that the file does not name
Subsystem of GCA_013009555.1 (dienerlab/2026_strain_course), a genome-scale metabolic model of an organism or community that the file does not name. It holds 13 reactions and 2 genes.

1. Adenosine aminohydrolase, EC 3.5.4.4
   H+ + H2O + Adenosine -> NH3 + Inosine  (cytosol)
   Genes: CP046176_1_439

2. inosine:phosphate alpha-D-ribosyltransferase, EC 2.4.2.1
   Phosphate + Inosine <-> Ribose 1-phosphate + HYXN  (cytosol)
   Genes: CP046176_1_360 or CP046176_1_439

3. Deoxyinosine:orthophosphate ribosyltransferase, EC 2.4.2.1
   Phosphate + Deoxyinosine <-> HYXN + deoxyribose-1-phosphate  (cytosol)
   Genes: CP046176_1_360 or CP046176_1_439

4. Deoxyguanosine:orthophosphate ribosyltransferase, EC 2.4.2.1
   Phosphate + Deoxyguanosine <-> Guanine + deoxyribose-1-phosphate  (cytosol)
   Genes: CP046176_1_360 or CP046176_1_439

5. guanosine:phosphate alpha-D-ribosyltransferase, EC 2.4.2.1
   Phosphate + Guanosine <-> Ribose 1-phosphate + Guanine  (cytosol)
   Genes: CP046176_1_360 or CP046176_1_439

6. Adenosine:phosphate alpha-D-ribosyltransferase, EC 2.4.2.1
   Phosphate + Adenosine <-> Adenine + Ribose 1-phosphate  (cytosol)
   Genes: CP046176_1_360 or CP046176_1_439

7. Deoxyadenosine:orthophosphate ribosyltransferase, EC 2.4.2.1
   Phosphate + Deoxyadenosine <-> Adenine + deoxyribose-1-phosphate  (cytosol)
   Genes: CP046176_1_360 or CP046176_1_439

8. deoxyuridine:orthophosphate 2-deoxy-D-ribosyltransferase, EC 2.4.2.1
   Phosphate + Deoxyuridine <-> Uracil + deoxyribose-1-phosphate  (cytosol)
   Genes: CP046176_1_360 or CP046176_1_439

9. purine-nucleoside:phosphate ribosyltransferase, EC 2.4.2.1
   Phosphate + Nebularine <-> Ribose 1-phosphate + Purine  (cytosol)
   Genes: CP046176_1_360 or CP046176_1_439

10. N-Ribosylnicotinamide:orthophosphate ribosyltransferase, EC 2.4.2.1
   Phosphate + N-Ribosylnicotinamide -> H+ + Ribose 1-phosphate + Nicotinamide  (cytosol)
   Genes: CP046176_1_360 or CP046176_1_439

11. Nicotinate D-ribonucleoside:orthophosphate ribosyltransferase, EC 2.4.2.1
   Phosphate + Nicotinate D-ribonucleoside -> H+ + Ribose 1-phosphate + Niacin  (cytosol)
   Genes: CP046176_1_360 or CP046176_1_439

12. Xanthosine:orthophosphate ribosyltransferase, EC 2.4.2.1
   Phosphate + Xanthosine -> Ribose 1-phosphate + XAN  (cytosol)
   Genes: CP046176_1_360 or CP046176_1_439

13. Deoxyadenosine aminohydrolase, EC 3.5.4.4
   H+ + H2O + Deoxyadenosine -> NH3 + Deoxyinosine  (cytosol)
   Genes: CP046176_1_439

Genes: CP046176_1_439, CP046176_1_360